ht29_pruned_stoichiometric_model (stairs/GEM-reduction-for-kinetic-modeling): Transport
Organism: an organism or community that the file does not name
140 reactions and 267 genes.
The model file names no subsystems; reactions are grouped by the subsystem or pathway that their identifiers have in BiGG, VMH, KEGG or MetaCyc, so a group may be only a fragment of its pathway.

1. (S)-dihydroorotate:NAD+ oxidoreductase (MAR04575)
   (S)-dihydroorotate_c [cytosol] + ubiquinone_m [mitochondrion] <=> orotate_c [cytosol] + ubiquinol_m [mitochondrion]
   Genes: ENSG00000102967

2. 3alpha,7alpha-Dihydroxy-5beta-cholestanate:CoA ligase (AMP-forming) (MAR01620)
   3alpha,7alpha,12alpha-trihydroxy-5beta-cholestanate_c [cytosol] <=> 3alpha,7alpha,12alpha-trihydroxy-5beta-cholestanate_m [mitochondrion]
   Genes: ENSG00000140284 or ENSG00000083807

3. MAR00348
   linolenate_e [extracellular space] => linolenate_c [cytosol]
   Genes: ENSG00000205186 or ENSG00000197416 or ENSG00000170323 or ENSG00000170231 or ENSG00000167114 or ENSG00000164687 or ENSG00000164434 or ENSG00000163586 or ENSG00000145384 or ENSG00000143554 or ENSG00000135218 or ENSG00000130304 or ENSG00000121769 or ENSG00000113396

4. MAR04885
   H2O_c [cytosol] <=> H2O_e [extracellular space]
   Genes: ENSG00000259916 or ENSG00000240583 or ENSG00000171885 or ENSG00000167580 or ENSG00000165272 or ENSG00000165269 or ENSG00000161798 or ENSG00000143595 or ENSG00000103375 or ENSG00000100170 or ENSG00000086159

5. Folate Transport via Anion Antiport (MAR01047)
   folate_e [extracellular space] + H2O_c [cytosol] <=> folate_c [cytosol] + H2O_e [extracellular space]
   Genes: ENSG00000173638

6. MAR05006
   folate_c [cytosol] => folate_m [mitochondrion]

7. MAR04896
   O2_c [cytosol] <=> O2_e [extracellular space]

8. MAR04954
   choline_c [cytosol] <=> choline_e [extracellular space]
   Genes: ENSG00000204385 or ENSG00000197375 or ENSG00000175003 or ENSG00000143036 or ENSG00000137968 or ENSG00000129353 or ENSG00000112499 or ENSG00000070214

9. MAR04969
   nicotinamide_c [cytosol] <=> nicotinamide_e [extracellular space]

10. MAR04993
   pyridoxine_c [cytosol] <=> pyridoxine_e [extracellular space]

11. MAR05029
   glucose_c [cytosol] <=> glucose_e [extracellular space]
   Genes: ENSG00000197496 or ENSG00000197241 or ENSG00000181856 or ENSG00000173262 or ENSG00000163581 or ENSG00000160326 or ENSG00000146411 or ENSG00000142583 or ENSG00000140675 or ENSG00000136856 or ENSG00000133460 or ENSG00000117394 or ENSG00000109667 or ENSG00000059804

12. MAR05068
   arginine_e [extracellular space] => arginine_c [cytosol]
   Genes: ENSG00000165349 or ENSG00000139514 or ENSG00000139209 or ENSG00000003989

13. MAR05071
   lysine_e [extracellular space] => lysine_c [cytosol]
   Genes: ENSG00000165349 or ENSG00000139514 or ENSG00000139209 or ENSG00000003989

14. MAR05074
   tyrosine_c [cytosol] <=> tyrosine_e [extracellular space]
   Genes: ENSG00000167703 or ENSG00000165349 or ENSG00000155465 or ENSG00000149150 or ENSG00000139514 or ENSG00000123643 or ENSG00000112394 or ENSG00000103257 or ENSG00000003989 or (ENSG00000168003 and ENSG00000092068)

15. MAR05078
   glutamine_c [cytosol] <=> glutamine_e [extracellular space]
   Genes: ENSG00000167703 or ENSG00000165349 or ENSG00000155465 or ENSG00000149150 or ENSG00000139514 or ENSG00000123643 or ENSG00000103257 or ENSG00000003989 or (ENSG00000168003 and ENSG00000092068)

16. MAR05080
   tryptophan_c [cytosol] <=> tryptophan_e [extracellular space]
   Genes: ENSG00000167703 or ENSG00000165349 or ENSG00000155465 or ENSG00000149150 or ENSG00000139514 or ENSG00000123643 or ENSG00000112394 or ENSG00000103257 or ENSG00000003989 or (ENSG00000168003 and ENSG00000092068)

17. MAR05082
   phenylalanine_c [cytosol] <=> phenylalanine_e [extracellular space]
   Genes: ENSG00000167703 or ENSG00000165349 or ENSG00000155465 or ENSG00000149150 or ENSG00000139514 or ENSG00000123643 or ENSG00000112394 or ENSG00000103257 or ENSG00000003989 or (ENSG00000168003 and ENSG00000092068)

18. MAR05085
   leucine_c [cytosol] <=> leucine_e [extracellular space]
   Genes: ENSG00000167703 or ENSG00000165349 or ENSG00000155465 or ENSG00000149150 or ENSG00000139514 or ENSG00000123643 or ENSG00000103257 or ENSG00000003989 or (ENSG00000168003 and ENSG00000092068)

19. MAR05089
   valine_c [cytosol] <=> valine_e [extracellular space]
   Genes: ENSG00000167703 or ENSG00000165349 or ENSG00000155465 or ENSG00000149150 or ENSG00000139514 or ENSG00000123643 or ENSG00000103257 or ENSG00000003989 or (ENSG00000168003 and ENSG00000092068)

20. MAR05091
   threonine_e [extracellular space] => threonine_c [cytosol]
   Genes: ENSG00000167703 or ENSG00000165349 or ENSG00000155465 or ENSG00000149150 or ENSG00000139514 or ENSG00000130876 or ENSG00000123643 or ENSG00000103257 or ENSG00000003989 or (ENSG00000168003 and ENSG00000092068)

21. MAR05092
   isoleucine_c [cytosol] <=> isoleucine_e [extracellular space]
   Genes: ENSG00000167703 or ENSG00000165349 or ENSG00000155465 or ENSG00000149150 or ENSG00000139514 or ENSG00000123643 or ENSG00000103257 or ENSG00000003989 or (ENSG00000168003 and ENSG00000092068)

22. MAR06035
   acetate_c [cytosol] + retinoate_e [extracellular space] <=> acetate_e [extracellular space] + retinoate_c [cytosol]
   Genes: ENSG00000170190 or ENSG00000168679 or ENSG00000155380 or ENSG00000141526 or ENSG00000118596 or ENSG00000108932 or ENSG00000100156

23. MAR06462
   gamma-tocopherol_c [cytosol] <=> gamma-tocopherol_e [extracellular space]

24. MAR06474
   alpha-tocopherol_c [cytosol] <=> alpha-tocopherol_e [extracellular space]
   Genes: ENSG00000073060 and ENSG00000015520

25. MAR08612
   aquacob(III)alamin_e [extracellular space] => aquacob(III)alamin_c [cytosol]

26. MAR00578
   acyl-CoA pool c [cytosol] => acyl-CoA pool m [mitochondrion]

27. MAR00587
   CL pool c [cytosol] <=> CL pool m [mitochondrion]

28. MAR01572
   HMG-CoA_c [cytosol] <=> HMG-CoA_m [mitochondrion]

29. MAR01602
   5beta-cholestan-3alpha,7alpha,12alpha-triol_c [cytosol] <=> 5beta-cholestan-3alpha,7alpha,12alpha-triol_m [mitochondrion]

30. MAR03818
   L-glutamate 5-semialdehyde c [cytosol] <=> L-glutamate 5-semialdehyde m [mitochondrion]

31. MAR03952
   THF_c [cytosol] <=> THF_m [mitochondrion]

32. MAR04266
   nicotinamide D-ribonucleotide c [cytosol] <=> nicotinamide D-ribonucleotide m [mitochondrion]

33. MAR04720
   pantetheine_c [cytosol] <=> pantetheine_m [mitochondrion]

34. MAR04743
   5-aminolevulinate_c [cytosol] <=> 5-aminolevulinate_m [mitochondrion]

35. MAR04756
   protoporphyrin_c [cytosol] <=> protoporphyrin_m [mitochondrion]
   Genes: ENSG00000115657

36. MAR04843
   GDP_c [cytosol] + GTP_m [mitochondrion] <=> GDP_m [mitochondrion] + GTP_c [cytosol]
   Genes: ENSG00000184254 or ENSG00000132746 or ENSG00000108602

37. MAR07792
   GTP_c [cytosol] <=> GTP_n [nucleus]

38. MAR04888
   H2O_c [cytosol] <=> H2O_m [mitochondrion]
   Genes: ENSG00000103375

39. MAR04914
   CoA_c [cytosol] <=> CoA_m [mitochondrion]
   Genes: ENSG00000181035 or ENSG00000122912

40. MAR04922
   CO2_c [cytosol] <=> CO2_m [mitochondrion]

41. MAR05031
   adenosine_c [cytosol] <=> adenosine_m [mitochondrion]
   Genes: ENSG00000112759

42. MAR05124
   glycine_c [cytosol] <=> glycine_m [mitochondrion]
   Genes: ENSG00000144659

43. MAR06438
   3-carboxy-alpha-chromanol_c [cytosol] <=> 3-carboxy-alpha-chromanol_m [mitochondrion]

44. MAR06454
   gamma-carboxyethyl-hydroxychroman_m [mitochondrion] => gamma-carboxyethyl-hydroxychroman_c [cytosol]

45. MAR06469
   13-carboxy-gamma-tocopherol_c [cytosol] => 13-carboxy-gamma-tocopherol_m [mitochondrion]

46. MAR06481
   13-carboxy-alpha-tocopherol_c [cytosol] => 13-carboxy-alpha-tocopherol_m [mitochondrion]

47. MAR06902
   all-trans-decaprenyl-diphosphate_c [cytosol] <=> all-trans-decaprenyl-diphosphate_m [mitochondrion]

48. MAR07723
   cytidine_c [cytosol] <=> cytidine_m [mitochondrion]
   Genes: ENSG00000112759

49. MAR07769
   SAH_c [cytosol] + SAM_m [mitochondrion] <=> SAH_m [mitochondrion] + SAM_c [cytosol]
   Genes: ENSG00000144741

50. MAR08000
   (24R)-24,25-dihydroxycalciol_m [mitochondrion] => (24R)-24,25-dihydroxycalciol_c [cytosol]

51. MAR08475
   deoxycytidine_c [cytosol] <=> deoxycytidine_m [mitochondrion]
   Genes: ENSG00000174669 or ENSG00000112759

52. MAR08614
   cob(II)alamin_c [cytosol] => cob(II)alamin_m [mitochondrion]
   Genes: ENSG00000151611

53. MAR04535
   CMP-N-acetylneuraminate_c [cytosol] <=> CMP-N-acetylneuraminate_n [nucleus]
   Genes: ENSG00000164414

54. MAR04893
   H2O_c [cytosol] <=> H2O_n [nucleus]

55. MAR05424
   N-acetylneuraminate_c [cytosol] <=> N-acetylneuraminate_n [nucleus]

56. MAR07795
   ITP_c [cytosol] <=> ITP_n [nucleus]

57. MAR07796
   UTP_c [cytosol] <=> UTP_n [nucleus]
   Genes: ENSG00000275183 or ENSG00000213024 or ENSG00000198088 or ENSG00000163002 or ENSG00000155561 or ENSG00000153201 or ENSG00000143552 or ENSG00000139496 or ENSG00000138750 or ENSG00000136243 or ENSG00000132182 or ENSG00000126883 or ENSG00000124789 or ENSG00000113569 or ENSG00000108559 or ENSG00000102900 or ENSG00000095319 or ENSG00000093000 or (ENSG00000125450 and ENSG00000120253 and ENSG00000111581 and ENSG00000110713 and ENSG00000075188 and ENSG00000069248 and ENSG00000030066)

58. MAR07856
   dTDP_c [cytosol] <=> dTDP_n [nucleus]

59. MAR07860
   dCTP_c [cytosol] <=> dCTP_n [nucleus]

60. MAR07861
   dATP_c [cytosol] <=> dATP_n [nucleus]

61. MAR07862
   dGTP_c [cytosol] <=> dGTP_n [nucleus]

62. MAR08476
   deoxycytidine_c [cytosol] <=> deoxycytidine_n [nucleus]
   Genes: ENSG00000174669 or ENSG00000112759

63. MAR08845
   triphosphate_c [cytosol] <=> triphosphate_n [nucleus]

64. MAR08871
   formate_c [cytosol] <=> formate_n [nucleus]

65. MAR08909
   IDP_c [cytosol] <=> IDP_n [nucleus]

66. MAR09673
   tetrahydrobiopterin_n [nucleus] <=> tetrahydrobiopterin_c [cytosol]

67. MAR09674
   1,2-diacylglycerol-LD-TAG pool n [nucleus] => 1,2-diacylglycerol-LD-TAG pool c [cytosol]

68. alpha-D-Glucose 6-phosphate ketol-isomerase (MAR04856)
   glucose-6-phosphate_c [cytosol] <=> glucose-6-phosphate_r [endoplasmic reticulum]
   Genes: ENSG00000137700 or ENSG00000105220

69. MAR04877
   ribulose-5-phosphate_c [cytosol] <=> ribulose-5-phosphate_r [endoplasmic reticulum]

70. MAR04880
   UDP-glucuronate_c [cytosol] + UMP_r [endoplasmic reticulum] <=> UDP-glucuronate_r [endoplasmic reticulum] + UMP_c [cytosol]
   Genes: ENSG00000116704

71. MAR04894
   O2_c [cytosol] <=> O2_r [endoplasmic reticulum]

72. MAR04917
   CO2_c [cytosol] <=> CO2_r [endoplasmic reticulum]

73. MAR06386
   glucose-6-phosphate_c [cytosol] + Pi_r [endoplasmic reticulum] => glucose-6-phosphate_r [endoplasmic reticulum] + Pi_c [cytosol]
   Genes: ENSG00000137700

74. MAR05043
   Pi_c [cytosol] + H+_i [compartment i] => H+_m [mitochondrion] + Pi_m [mitochondrion]
   Genes: ENSG00000075415

75. ferrocytochrome-c:oxygen oxidoreductase (MAR06914)
   4 ferrocytochrome C m [mitochondrion] + 8 H+_m [mitochondrion] + O2_m [mitochondrion] => 4 ferricytochrome C m [mitochondrion] + 2 H2O_m [mitochondrion] + 4 H+_i [compartment i]
   Genes: ENSG00000198938 and ENSG00000198804 and ENSG00000198712 and ENSG00000187581 and ENSG00000178741 and ENSG00000176340 and ENSG00000170516 and ENSG00000164919 and ENSG00000161281 and ENSG00000160471 and ENSG00000156885 and ENSG00000135940 and ENSG00000131174 and ENSG00000131143 and ENSG00000131055 and ENSG00000127184 and ENSG00000126267 and ENSG00000112695 and ENSG00000111775

76. MAR06918
   2 ferricytochrome C m [mitochondrion] + 2 H+_m [mitochondrion] + ubiquinol_m [mitochondrion] => 2 ferrocytochrome C m [mitochondrion] + ubiquinone_m [mitochondrion] + 4 H+_i [compartment i]
   Genes: ENSG00000198727 and ENSG00000184076 and ENSG00000179091 and ENSG00000173660 and ENSG00000169021 and ENSG00000164405 and ENSG00000156467 and ENSG00000140740 and ENSG00000127540 and ENSG00000010256

77. ATP phosphohydrolase (MAR06916)
   ADP_m [mitochondrion] + Pi_m [mitochondrion] + 3 H+_i [compartment i] => ATP_m [mitochondrion] + 2 H+_m [mitochondrion] + H2O_m [mitochondrion]
   Genes: ENSG00000241837 and ENSG00000241468 and ENSG00000228253 and ENSG00000198899 and ENSG00000173915 and ENSG00000169020 and ENSG00000167863 and ENSG00000167283 and ENSG00000165629 and ENSG00000159199 and ENSG00000156411 and ENSG00000154723 and ENSG00000154518 and ENSG00000152234 and ENSG00000135390 and ENSG00000124172 and ENSG00000116459 and ENSG00000110955 and ENSG00000099624

78. ATP:ADP phosphatransferase (MAR06328)
   ADP_c [cytosol] + ATP_m [mitochondrion] <=> ADP_m [mitochondrion] + ATP_c [cytosol]
   Genes: ENSG00000169100 or ENSG00000151729 or ENSG00000005022

79. MAR08730
   ATP_c [cytosol] + H2O_c [cytosol] + riboflavin_e [extracellular space] => ADP_c [cytosol] + H+_c [cytosol] + Pi_c [cytosol] + riboflavin_c [cytosol]
   Genes: ENSG00000101276

80. MAR05998
   H+_e [extracellular space] + L-lactate_e [extracellular space] <=> H+_c [cytosol] + L-lactate_c [cytosol]
   Genes: ENSG00000170190 or ENSG00000168679 or ENSG00000155380 or ENSG00000141526 or ENSG00000118596 or ENSG00000108932 or ENSG00000100156

81. MAR06381
   H+_c [cytosol] + Na+_e [extracellular space] + serine_e [extracellular space] => H+_e [extracellular space] + Na+_c [cytosol] + serine_c [cytosol]
   Genes: ENSG00000268104 or ENSG00000139209 or ENSG00000134294 or ENSG00000111371 or ENSG00000017483

82. MAR05413
   H+_e [extracellular space] + Pi_e [extracellular space] => H+_c [cytosol] + Pi_c [cytosol]
   Genes: ENSG00000168575 or ENSG00000144136

83. MAR06382
   asparagine_e [extracellular space] + H+_c [cytosol] + Na+_e [extracellular space] => asparagine_c [cytosol] + H+_e [extracellular space] + Na+_c [cytosol]
   Genes: ENSG00000268104 or ENSG00000139209 or ENSG00000134294 or ENSG00000111371 or ENSG00000017483

84. MAR05987
   Fe2+_e [extracellular space] + H+_e [extracellular space] => Fe2+_c [cytosol] + H+_c [cytosol]
   Genes: ENSG00000138449 or ENSG00000110911 or ENSG00000018280

85. MAR05420
   Fe2+_c [cytosol] => Fe2+_m [mitochondrion]
   Genes: ENSG00000155287 or ENSG00000147454

86. MAR06384
   H+_c [cytosol] + histidine_e [extracellular space] + Na+_e [extracellular space] => H+_e [extracellular space] + histidine_c [cytosol] + Na+_c [cytosol]
   Genes: ENSG00000268104 or ENSG00000134294 or ENSG00000017483

87. MAR06373
   H+_e [extracellular space] + proline_e [extracellular space] => H+_c [cytosol] + proline_c [cytosol]
   Genes: ENSG00000186335 or ENSG00000186334 or ENSG00000180773 or ENSG00000123643

88. MAR09605
   alanine_e [extracellular space] + H+_c [cytosol] + Na+_e [extracellular space] => alanine_c [cytosol] + H+_e [extracellular space] + Na+_c [cytosol]
   Genes: ENSG00000017483

89. MAR07666
   biotin_e [extracellular space] + H+_e [extracellular space] => biotin_c [cytosol] + H+_c [cytosol]
   Genes: ENSG00000155380

90. MAR04926
   H+_c [cytosol] + pyruvate_c [cytosol] => H+_m [mitochondrion] + pyruvate_m [mitochondrion]
   Genes: ENSG00000238205 or ENSG00000143158 or ENSG00000060762

91. NADH:ubiquinone oxidoreductase (MAR06921)
   5 H+_m [mitochondrion] + NADH_m [mitochondrion] + ubiquinone_m [mitochondrion] => NAD+_m [mitochondrion] + ubiquinol_m [mitochondrion] + 4 H+_i [compartment i]
   Genes: ENSG00000213619 and ENSG00000212907 and ENSG00000198888 and ENSG00000198886 and ENSG00000198840 and ENSG00000198786 and ENSG00000198763 and ENSG00000198695 and ENSG00000189043 and ENSG00000186010 and ENSG00000184983 and ENSG00000184752 and ENSG00000183648 and ENSG00000178127 and ENSG00000174886 and ENSG00000170906 and ENSG00000168653 and ENSG00000167792 and ENSG00000166136 and ENSG00000165264 and ENSG00000164258 and ENSG00000160194 and ENSG00000158864 and ENSG00000151366 and ENSG00000147684 and ENSG00000147123 and ENSG00000145494 and ENSG00000140990 and ENSG00000139180 and ENSG00000136521 and ENSG00000131495 and ENSG00000130414 and ENSG00000128609 and ENSG00000125356 and ENSG00000119421 and ENSG00000119013 and ENSG00000115286 and ENSG00000110717 and ENSG00000109390 and ENSG00000099795 and ENSG00000090266 and ENSG00000065518 and ENSG00000023228 and ENSG00000004779

92. MAR02116
   vitamin D3 c [cytosol] + H+_i [compartment i] => H+_m [mitochondrion] + vitamin D3 m [mitochondrion]
   Genes: ENSG00000175592

93. MAR04964
   citrate_m [mitochondrion] + H+_m [mitochondrion] + malate_c [cytosol] => citrate_c [cytosol] + H+_c [cytosol] + malate_m [mitochondrion]
   Genes: ENSG00000100075

94. Citrate Transport, Mitochondrial (MAR00125)
   citrate_c [cytosol] + malate_m [mitochondrion] <=> citrate_m [mitochondrion] + malate_c [cytosol]
   Genes: ENSG00000100075

95. Transport of L-Malate (MAR09030)
   malate_e [extracellular space] <=> malate_c [cytosol]

96. MAR05122
   glutamate_c [cytosol] + H+_c [cytosol] => glutamate_m [mitochondrion] + H+_m [mitochondrion]
   Genes: ENSG00000182902 or ENSG00000177542

97. MAR05348
   2-oxobutyrate_c [cytosol] + H+_c [cytosol] => 2-oxobutyrate_m [mitochondrion] + H+_m [mitochondrion]
   Genes: ENSG00000170190 or ENSG00000168679 or ENSG00000155380 or ENSG00000141526 or ENSG00000118596 or ENSG00000108932 or ENSG00000100156

98. Thiamine Transport in via Proton Antiport (MAR11433)
   H+_c [cytosol] + thiamin_e [extracellular space] <=> H+_e [extracellular space] + thiamin_c [cytosol]
   Genes: ENSG00000135917 or ENSG00000117479

99. MAR09611
   H+_e [extracellular space] + inositol_e [extracellular space] => H+_c [cytosol] + inositol_c [cytosol]
   Genes: ENSG00000151229

100. MAR04861
   inositol_c [cytosol] <=> inositol_e [extracellular space]
   Genes: ENSG00000151229

101. Transport of NAD into Mitochondria (MAR08982)
   NAD+_c [cytosol] <=> NAD+_m [mitochondrion]

102. MAR05448
   HCO3-_c [cytosol] + 2 Na+_c [cytosol] => HCO3-_e [extracellular space] + 2 Na+_e [extracellular space]
   Genes: ENSG00000188687 or ENSG00000080493

103. MAR04721
   Na+_e [extracellular space] + pantothenate_e [extracellular space] => Na+_c [cytosol] + pantothenate_c [cytosol]
   Genes: ENSG00000138074

104. Sodium/Ammonium Proton Antiporter (MAR01528)
   Na+_c [cytosol] + NH4+_e [extracellular space] <=> Na+_e [extracellular space] + NH4+_c [cytosol]
   Genes: ENSG00000115616 or ENSG00000090020 or ENSG00000066230

105. MAR05324
   methionine_e [extracellular space] + Na+_e [extracellular space] => methionine_c [cytosol] + Na+_c [cytosol]
   Genes: ENSG00000268104 or ENSG00000197375 or ENSG00000174358 or ENSG00000139209 or ENSG00000134294 or ENSG00000111371 or ENSG00000072041

106. MAR05330
   glutamate_e [extracellular space] + Na+_e [extracellular space] => glutamate_c [cytosol] + Na+_c [cytosol]
   Genes: ENSG00000178537 or ENSG00000174358 or ENSG00000162383 or ENSG00000110436 or ENSG00000106688 or ENSG00000105143 or ENSG00000079215

107. MAR04931
   cystine_e [extracellular space] + glutamate_c [cytosol] => cystine_c [cytosol] + glutamate_e [extracellular space]
   Genes: ENSG00000168003 and ENSG00000151012

108. MAR09608
   lipoic acid e [extracellular space] + 2 Na+_e [extracellular space] => lipoic acid c [cytosol] + 2 Na+_c [cytosol]
   Genes: ENSG00000138074

109. Aspartate Intake by System Asct-1 Transporter (MAR07811)
   aspartate_e [extracellular space] + Na+_e [extracellular space] + proline_c [cytosol] => aspartate_c [cytosol] + Na+_c [cytosol] + proline_e [extracellular space]
   Genes: ENSG00000115902

110. MAR05070
   histidine_c [cytosol] <=> histidine_e [extracellular space]
   Genes: ENSG00000167703 or ENSG00000165349 or ENSG00000155465 or ENSG00000149150 or ENSG00000139514 or ENSG00000123643 or ENSG00000103257 or ENSG00000003989 or (ENSG00000168003 and ENSG00000092068)

111. MAR07764
   Pi_c [cytosol] <=> Pi_n [nucleus]

112. MAR07786
   ATP_c [cytosol] <=> ATP_n [nucleus]

113. Uptake of Linoleic Acid (MAR07152)
   ATP_c [cytosol] + CoA_c [cytosol] + linoleate_e [extracellular space] => AMP_c [cytosol] + linoleoyl-CoA_c [cytosol] + PPi_c [cytosol]
   Genes: ENSG00000167114

114. Transport by Atb Binding Cassette Transporter ABCc2 into Extracellular Space (MAR11776)
   ATP_c [cytosol] + coproporphyrin I c [cytosol] + H2O_c [cytosol] => ADP_c [cytosol] + coproporphyrin I e [extracellular space] + H+_c [cytosol] + Pi_c [cytosol]
   Genes: ENSG00000023839

115. MAR06332
   ATP_m [mitochondrion] + dADP_c [cytosol] => ATP_c [cytosol] + dADP_m [mitochondrion]
   Genes: ENSG00000125454

116. MAR04862
   Pi_m [mitochondrion] + succinate_c [cytosol] => Pi_c [cytosol] + succinate_m [mitochondrion]
   Genes: ENSG00000183048

117. MAR04854
   fumarate_c [cytosol] + succinate_m [mitochondrion] <=> fumarate_m [mitochondrion] + succinate_c [cytosol]
   Genes: ENSG00000183048

118. Mitochondrial Carrier (Mc) Tcdb:2.A.29.7.2 (MAR02413)
   isocitrate_m [mitochondrion] + succinate_c [cytosol] <=> isocitrate_c [cytosol] + succinate_m [mitochondrion]
   Genes: ENSG00000100075

119. MAR06389
   Pi_m [mitochondrion] + sn-glycerol-3-phosphate_c [cytosol] => Pi_c [cytosol] + sn-glycerol-3-phosphate_m [mitochondrion]
   Genes: ENSG00000160190

120. MAR06629
   retinol_c [cytosol] <=> retinol_r [endoplasmic reticulum]

121. MAR08351
   L-gulonate_r [endoplasmic reticulum] => L-gulonate_c [cytosol]

122. MAR08886
   glucuronate_c [cytosol] => glucuronate_r [endoplasmic reticulum]

123. MAR09725
   NADP+_c [cytosol] + NADPH_n [nucleus] <=> NADP+_n [nucleus] + NADPH_c [cytosol]

124. O-Acetylcarnintine Transport into Mitochondria via Diffusion (MAR00060)
   O-acetylcarnitine_c [cytosol] <=> O-acetylcarnitine_m [mitochondrion]
   Genes: ENSG00000178537

125. C160 Transport into the Mitochondria (MAR00102)
   L-palmitoylcarnitine_c [cytosol] <=> L-palmitoylcarnitine_m [mitochondrion]
   Genes: ENSG00000178537

126. Phosphatidate Transport, Nuclear (MAR01582)
   phosphatidate-LD-TAG pool c [cytosol] <=> phosphatidate-LD-TAG pool n [nucleus]

127. Transport of Trans-4-Coumarate, Mitochondrial (MAR11822)
   4-coumarate_m [mitochondrion] <=> 4-coumarate_c [cytosol]

128. DCMPtm (MAR13075)
   dCMP_m [mitochondrion] <=> dCMP_c [cytosol]

129. MAR10023
   biomass_c [cytosol] => biomass_e [extracellular space]

130. CDP-diacylglycerol-CL pool transport(Cytosol to Mitochondria) (MAR10049)
   CDP-diacylglycerol-CL pool c [cytosol] <=> CDP-diacylglycerol-CL pool m [mitochondrion]

131. MAR13086
   RNA_n [nucleus] => RNA_c [cytosol]
   Genes: ENSG00000213024 and ENSG00000196313 and ENSG00000163002 and ENSG00000157349 and ENSG00000157020 and ENSG00000155561 and ENSG00000153207 and ENSG00000153201 and ENSG00000139496 and ENSG00000138750 and ENSG00000136243 and ENSG00000132182 and ENSG00000126883 and ENSG00000125450 and ENSG00000124789 and ENSG00000120253 and ENSG00000119392 and ENSG00000113569 and ENSG00000111581 and ENSG00000110713 and ENSG00000108559 and ENSG00000102900 and ENSG00000101146 and ENSG00000095319 and ENSG00000094914 and ENSG00000093000 and ENSG00000085415 and ENSG00000075188 and ENSG00000069248 and ENSG00000058804 and ENSG00000047410 and ENSG00000030066

132. MAR02596
   L-carnitine_c [cytosol] + O-propanoylcarnitine_m [mitochondrion] <=> L-carnitine_m [mitochondrion] + O-propanoylcarnitine_c [cytosol]
   Genes: ENSG00000197119 or ENSG00000178537

133. MAR02634
   hexadecenoylcarnitine(9)_m [mitochondrion] + L-carnitine_c [cytosol] <=> hexadecenoylcarnitine(9)_c [cytosol] + L-carnitine_m [mitochondrion]
   Genes: ENSG00000197208 or ENSG00000197119 or ENSG00000178537 or ENSG00000175003 or ENSG00000149742

134. MAR02722
   (5Z,8Z,11Z,14Z,17Z)-eicosapentaenoylcarnitine_c [cytosol] + L-carnitine_m [mitochondrion] <=> (5Z,8Z,11Z,14Z,17Z)-eicosapentaenoylcarnitine_m [mitochondrion] + L-carnitine_c [cytosol]
   Genes: ENSG00000197208 or ENSG00000197119 or ENSG00000178537 or ENSG00000175003 or ENSG00000149742

135. MAR02731
   docosahexaenoylcarnitine_m [mitochondrion] + L-carnitine_c [cytosol] <=> docosahexaenoylcarnitine_c [cytosol] + L-carnitine_m [mitochondrion]
   Genes: ENSG00000197208 or ENSG00000197119 or ENSG00000178537 or ENSG00000175003 or ENSG00000149742

136. MAR02869
   docosahexaenoylcarnitine_r [endoplasmic reticulum] + L-carnitine_c [cytosol] <=> docosahexaenoylcarnitine_c [cytosol] + L-carnitine_r [endoplasmic reticulum]
   Genes: ENSG00000197375

137. MAR02857
   L-carnitine_c [cytosol] + octadecatrienoylcarnitine_r [endoplasmic reticulum] <=> L-carnitine_r [endoplasmic reticulum] + octadecatrienoylcarnitine_c [cytosol]
   Genes: ENSG00000197375

138. MAR02884
   gamma-linolenoylcarnitine_r [endoplasmic reticulum] + L-carnitine_c [cytosol] <=> gamma-linolenoylcarnitine_c [cytosol] + L-carnitine_r [endoplasmic reticulum]
   Genes: ENSG00000197375

139. MAR02896
   L-carnitine_c [cytosol] + ocosatetraenoylcarnitine_r [endoplasmic reticulum] <=> L-carnitine_r [endoplasmic reticulum] + ocosatetraenoylcarnitine_c [cytosol]
   Genes: ENSG00000197375

140. Transport into the Mitochondria from Cytosol (Carnitine) (MAR01588)
   O-propanoylcarnitine_c [cytosol] <=> O-propanoylcarnitine_m [mitochondrion]
   Genes: ENSG00000178537